Path2Models BMID000000140591: Biosynthesis of vancomycin group antibiotics
Organism: Liberibacter solanacearum (strain CLso-ZC1)
1 reaction and 2 genes.
The model assigns no subsystems; reactions are grouped by the KEGG pathway of their KEGG reaction, so a group may be only a fragment of its pathway. Arrows are two-way because the pipeline did not curate directions.

reaction | equation | compartment | EC | gene rule | PMID
dTDPglucose 4,6-hydro-lyase | H2O + dTDP-4-dehydro-6-deoxy-alpha-D-glucose <-> dTDP-alpha-D-glucose | intracellular | 4.2.1.46 | rfbB [CKC_04530] or MetaCyc_GHHM_940_MONOMER | -